One subsystem of iHL622_2 (Lactobacillus_reuteri_MM41A_GEM), a genome-scale metabolic model of Limosilactobacillus reuteri MM4-1A: 3 reactions and 4 genes.
The model file names no subsystems; reactions are grouped by the subsystem or pathway that their identifiers have in BiGG, VMH, KEGG or MetaCyc, so a group may be only a fragment of its pathway.

reaction | equation | compartment | EC | gene rule | PMID
Adenylate kinase (Inorganic triphosphate) | AMP + Inorganic triphosphate <=> ADP + Diphosphate | cytosol | 2.7.4.3 | MBLCLPDI_01614 | -
CTP synthase  NH3 | ATP + Ammonium + UTP => ADP + CTP + 2 H+ + Phosphate | cytosol | 6.3.4.2 | MBLCLPDI_00248 or MBLCLPDI_02105 | -
Dihydoorotic acid dehydrogenase NAD | (S)-Dihydroorotate + NAD+ <=> H+ + NADH + Orotate | cytosol | - | MBLCLPDI_00131 | -

Subsystem: Nucleotide Metabolism